A KEGG organism pathway
Organism: Escherichia coli 55989 (EAEC) (Prokaryotes > Bacteria > Enterobacteria > Escherichia)
Projected from a reference pathway through KEGG orthologs, so not all of it need apply to this organism.

[Reactions]
  Geraniol => Geranial. Geraniol + NADP+ <=> Geranial + NADPH + H+ (R03581, EC 1.1.1.183). Catalysed by alcohol/geraniol dehydrogenase (NADP+): yjgB (EC55989_4827).
  7-Methyl-3-oxo-6-octenoyl-CoA => 5-Methylhex-4-enoyl-CoA. 7-Methyl-3-oxo-6-octenoyl-CoA + CoA <=> 5-Methylhex-4-enoyl-CoA + Acetyl-CoA (R08091, EC 2.3.1.16). Catalysed by acetyl-CoA acyltransferase: yfcY (EC55989_2586), fadA (EC55989_4320).
  (2E)-5-Methylhexa-2,4-dienoyl-CoA => 3-Hydroxy-5-methylhex-4-enoyl-CoA. (2E)-5-Methylhexa-2,4-dienoyl-CoA + H2O <=> 3-Hydroxy-5-methylhex-4-enoyl-CoA (R08093, EC 4.2.1.17). Catalysed by enoyl-CoA hydratase: paaF (EC55989_1529); 3-hydroxyacyl-CoA dehydrogenase / enoyl-CoA hydratase / 3-hydroxybutyryl-CoA epimerase: yfcX (EC55989_2585); 3-hydroxyacyl-CoA dehydrogenase / enoyl-CoA hydratase / 3-hydroxybutyryl-CoA epimerase / enoyl-CoA isomerase: fadB (EC55989_4321).
  3-Hydroxy-5-methylhex-4-enoyl-CoA => 5-Methyl-3-oxo-4-hexenoyl-CoA. 3-Hydroxy-5-methylhex-4-enoyl-CoA + NAD+ <=> 5-Methyl-3-oxo-4-hexenoyl-CoA + NADH + H+ (R08094, EC 1.1.1.35). Catalysed by 3-hydroxyacyl-CoA dehydrogenase / enoyl-CoA hydratase / 3-hydroxybutyryl-CoA epimerase: yfcX; 3-hydroxyacyl-CoA dehydrogenase / enoyl-CoA hydratase / 3-hydroxybutyryl-CoA epimerase / enoyl-CoA isomerase: fadB.
  5-Methyl-3-oxo-4-hexenoyl-CoA => 3-Methylcrotonyl-CoA. 5-Methyl-3-oxo-4-hexenoyl-CoA + CoA <=> 3-Methylcrotonyl-CoA + Acetyl-CoA (R08095, EC 2.3.1.16). Catalysed by acetyl-CoA acyltransferase: yfcY, fadA.
  cis-2-Methyl-5-isopropylhexa-2,5-dienoyl-CoA => 3-Hydroxy-2,6-dimethyl-5-methylene-heptanoyl-CoA. cis-2-Methyl-5-isopropylhexa-2,5-dienoyl-CoA + H2O <=> 3-Hydroxy-2,6-dimethyl-5-methylene-heptanoyl-CoA (R06411, EC 4.2.1.17). Catalysed by enoyl-CoA hydratase: paaF; 3-hydroxyacyl-CoA dehydrogenase / enoyl-CoA hydratase / 3-hydroxybutyryl-CoA epimerase: yfcX; 3-hydroxyacyl-CoA dehydrogenase / enoyl-CoA hydratase / 3-hydroxybutyryl-CoA epimerase / enoyl-CoA isomerase: fadB.
  trans-2-Methyl-5-isopropylhexa-2,5-dienoyl-CoA => 3-Hydroxy-2,6-dimethyl-5-methylene-heptanoyl-CoA. trans-2-Methyl-5-isopropylhexa-2,5-dienoyl-CoA + H2O <=> 3-Hydroxy-2,6-dimethyl-5-methylene-heptanoyl-CoA (R06412, EC 4.2.1.17). Catalysed by enoyl-CoA hydratase: paaF; 3-hydroxyacyl-CoA dehydrogenase / enoyl-CoA hydratase / 3-hydroxybutyryl-CoA epimerase: yfcX; 3-hydroxyacyl-CoA dehydrogenase / enoyl-CoA hydratase / 3-hydroxybutyryl-CoA epimerase / enoyl-CoA isomerase: fadB.
  Nerol => cis-Citral. Nerol + NADP+ <=> cis-Citral + NADPH + H+ (R08083, EC 1.1.1.183). Catalysed by alcohol/geraniol dehydrogenase (NADP+): yjgB.

This pathway is Pinene, camphor and geraniol degradation - Escherichia coli 55989 (EAEC).
KEGG pathway eck00907
Class: Metabolism > Metabolism of terpenoids and polyketides
